AGORA2 Escherichia coli O157 H7 str EC536: Alanine and aspartate metabolism
Organism: Escherichia coli O157 H7 str EC536
10 reactions and 12 genes.

1. Alanine Racemase, EC 5.1.1.1
   L-alanine <=> D-alanine  (cytosol)
   Genes: 702436.3.1134.peg or 702436.3.2837.peg
   Rhea 20252; KEGG R00401; MetaNetX MNXR95693

2. D-alanine--D-alanine ligase (EC 6.3.2.4)
   2 D-alanine + ATP => ADP + D-Alanyl-D-alanine + H+ + phosphate  (cytosol)
   MetaNetX MNXR614

3. D-Amino acid dehydrogenase, EC 1.4.99.1
   D-alanine + FAD + H2O => FADH2 + Ammonium + Pyruvate  (cytosol)
   Genes: EC536_RS0114815
   MetaNetX MNXR82105

4. Argininosuccinate Lyase, EC 4.3.2.1
   N(omega)-(L-Arginino)succinate <=> L-arginine + Fumarate  (cytosol)
   Genes: 702436.3.397_25.peg or 702436.3.4412_26.peg
   Rhea 24023; KEGG R01086; MetaNetX MNXR95948

5. Argininosuccinate Synthase, EC 6.3.4.5
   L-aspartate + ATP + L-citrulline => AMP + N(omega)-(L-Arginino)succinate + H+ + Diphosphate  (cytosol)
   Genes: 702436.3.1859_23.peg
   Rhea 10935; KEGG R01954; MetaNetX MNXR95949

6. Asparagine Synthase (Glutamine-Hydrolysing), EC 6.3.5.4
   L-aspartate + ATP + L-glutamine + H2O => AMP + L-asparagine + L-glutamate + H+ + Diphosphate  (cytosol)
   Genes: 702436.3.4070_11.peg
   Rhea 12231; KEGG R00578; MetaNetX MNXR96059

7. L-Asparagine Amidohydrolase / Cyanoamino Acid Metabolism / Nitrogen Metabolism Ec:3.5.1.1 Ec:3.5.1.38
   L-asparagine + H2O => L-aspartate + Ammonium  (cytosol)
   Genes: 702436.3.2688_16.peg or 702436.3.4989_15.peg
   MetaNetX MNXR81754

8. asparagine synthetase, EC 6.3.1.1
   L-aspartate + ATP + Ammonium => AMP + L-asparagine + H+ + Diphosphate  (cytosol)
   Genes: 702436.3.2211.peg
   MetaNetX MNXR81756

9. L-aspartase, EC 4.3.1.1
   L-aspartate => Fumarate + Ammonium  (cytosol)
   Genes: EC536_RS0105605
   Rhea 16604; KEGG R00490; MetaNetX MNXR96099

10. Aspartate Transaminase, EC 2.6.1.1
   2-Oxoglutarate + L-aspartate <=> L-glutamate + Oxaloacetate  (cytosol)
   Genes: 702436.3.2745.peg
   Rhea 21827; KEGG R00355; MetaNetX MNXR96079